One subsystem of MegaModel for ASV00074;seqs=453649;samples=728 from 1 members (ModelSEED/MicrobiomeNotebooks), a genome-scale metabolic model of Lachnospiraceae bacterium 5_1_63FAA: 9 reactions and 7 genes.
The model file names no subsystems; reactions are grouped by the subsystem or pathway that their identifiers have in BiGG, VMH, KEGG or MetaCyc, so a group may be only a fragment of its pathway.

1. dCMP deaminase irreversible
   dCMP + Water + proton => dUMP + Ammonium  (cytosol)
   Genes: 658089.3.peg.357

2. NAD dependent dihydoorotic acid dehydrogenase
   (S)-dihydroorotate + Nicotinamide adenine dinucleotide => proton + Nicotinamide adenine dinucleotide - reduced + Orotate  (cytosol)
   Genes: 658089.3.929_11.peg or 658089.3.930_10.peg

3. Dihydropyrimidinase (5, 6-Dihydrouracil), EC 3.5.2.2
   5,6-dihydrouracil + Water => N-carbamoyl-beta-alaninate + proton  (cytosol)
   Genes: 658089.3.peg.1084
   Rhea 16124; KEGG R02269; MetaNetX MNXR97432

4. B-Ureidopropionase, EC 3.5.1.6
   N-carbamoyl-beta-alaninate + Water + 2 proton => beta-alanine + Carbon dioxide + Ammonium  (cytosol)
   Genes: 658089.3.peg.1087
   KEGG R00905; MetaNetX MNXR96347

5. Dihydropyrimidinase (Dihydrothymine), EC 3.5.2.2
   5,6-dihydrothymine + Water => 3-Ureidoisobutyrate + proton  (cytosol)
   Genes: 658089.3.peg.1084
   MetaNetX MNXR97433

6. Beta-Ureidopropionase (D-3-Amino-Isobutanoate Forming)
   3-Ureidoisobutyrate + Water + 2 proton => D-3-Amino-isobutanoate + Carbon dioxide + Ammonium  (cytosol)
   Genes: 658089.3.peg.1087
   MetaNetX MNXR96346

7. Dihydrothymin Dehydrogenase (NADP), EC 1.3.1.2
   5,6-dihydrothymine + Nicotinamide adenine dinucleotide phosphate <=> Thymine + proton + Nicotinamide adenine dinucleotide phosphate - reduced  (cytosol)
   Genes: 658089.3.peg.1083
   MetaNetX MNXR97815

8. dihydrouracil dehydrogenase (NADP) irreversible
   5,6-dihydrouracil + Nicotinamide adenine dinucleotide phosphate => uracil + proton + Nicotinamide adenine dinucleotide phosphate - reduced  (cytosol)
   Genes: 658089.3.peg.1083

9. P1,P4-Bis(5-nucleosyl)-tetraphosphate nucleotidohydrolase, EC 3.6.1.17
   P1,P4-Bis(5-uridyl) tetraphosphate; UppppU + Water <=> 2 proton + UMP + UTP  (cytosol)
   Genes: 658089.3.peg.1931
   MetaNetX MNXR73713

Genes: 658089.3.peg.1087, 658089.3.peg.357, 658089.3.929_11.peg, 658089.3.930_10.peg, 658089.3.peg.1084, 658089.3.peg.1083, 658089.3.peg.1931

Subsystem: Pyrimidine catabolism